Mergem of Model Exported from COBRA Toolbox translated to bigg (mergem v1.1.0) (felipeg210303/Bacillus_GEMs_Paper): Reactions with no subsystem (part 2 of 2)
Organism: Bacillus subtilis subsp. subtilis str. 168
306 reactions and 297 genes.

155. 3 deoxy D arabino heptulosonate 7 phosphate synthetase
   D Erythrose 4 phosphate + H2O + Phosphoenolpyruvate → 2 Dehydro 3 deoxy D arabino heptonate 7 phosphate + Phosphate  (cytoplasm)
   Genes: aroX

156. 3 dehydroquinate synthase
   2 Dehydro 3 deoxy D arabino heptonate 7 phosphate → 3_Dehydroquinate + Phosphate  (cytoplasm)
   Genes: aroB

157. deoxyguanosine kinase
   ATP + Deoxyguanosine → ADP + dGMP + H  (cytoplasm)
   Genes: dgk

158. deoxyguanylate kinase dGMPATP
   ATP + dGMP ⇌ ADP + dGDP  (cytoplasm)
   Genes: gmk

159. nucleoside diphosphate kinase ATPdGDP
   ATP + dGDP ⇌ ADP + dGTP  (cytoplasm)
   Genes: ndk

160. dihydroxy acid dehydratase 2 3 dihydroxy 3 methylbutanoate
   R 2 3 Dihydroxy 3 methylbutanoate → 3 Methyl 2 oxobutanoate + H2O  (cytoplasm)
   Genes: ilvD

161. Dihydroxy acid dehydratase 2 3 dihydroxy 3 methylpentanoate
   R 2 3 Dihydroxy 3 methylpentanoate → S 3 Methyl 2 oxopentanoate + H2O  (cytoplasm)
   Genes: ilvD

162. dihydroxy acid dehydratase 2 3 dihydroxy 3 methylpentanoate
   R 2 3 Dihydroxy 3 methylpentanoate → R 2 Oxo 3 methylpentanoate + H2O  (cytoplasm)
   Genes: ilvD

163. isoleucine dehydrogenase
   H2O + L_Isoleucine + NAD+ ⇌ R 2 Oxo 3 methylpentanoate + H + Nicotinamide adenine dinucleotide reduced + Ammonium  (cytoplasm)
   Genes: bcd

164. dihydrofolate reductase
   7 8 Dihydrofolate + NADP+ ⇌ Folate + Nicotinamide adenine dinucleotide phosphate reduced  (cytoplasm)
   Genes: dfrA

165. dihydrofolate reductase
   7 8 Dihydrofolate + H + Nicotinamide adenine dinucleotide phosphate reduced ⇌ NADP+ + 5 6 7 8 Tetrahydrofolate  (cytoplasm)
   Genes: dfrA

166. glycine hydroxymethyltransferase
   L_Serine + 5 6 7 8 Tetrahydrofolate ⇌ Glycine + H2O + 5 10 Methylenetetrahydrofolate  (cytoplasm)
   Genes: glyA

167. L amino acid ligase L glycine L glycine
   ATP + 2 Glycine → ADP + Glycylglycine + H + Phosphate  (cytoplasm)
   Genes: bacD

168. methylenetetrahydrofolate dehydrogenase NADP
   5 10 Methylenetetrahydrofolate + NADP+ ⇌ 5 10 Methenyltetrahydrofolate + Nicotinamide adenine dinucleotide phosphate reduced  (cytoplasm)
   Genes: folD

169. dihydroneopterin aldolase
   2 Amino 4 hydroxy 6 D erythro 1 2 3 trihydroxypropyl 7 8 dihydropteridine → 2 Amino 4 hydroxy 6 hydroxymethyl 7 8 dihydropteridine + Glycolaldehyde  (cytoplasm)
   Genes: folB

170. Glycolaldehyde dehydrogenase
   Glycolaldehyde + H2O + NAD+ → Glycolate + 2 H + Nicotinamide adenine dinucleotide reduced  (cytoplasm)
   Genes: aldY or aldX or dhaS

171. diaminohydroxyphosphoribosylaminopyrimidine deaminase
   2 5 Diamino 6 hydroxy 4 5 phosphoribosylamino pyrimidine + H2O + H → 5 Amino 6 5 phosphoribosylamino uracil + Ammonium  (cytoplasm)
   Genes: ribD

172. 5 Dehydro 4 deoxy D glucuronate ketol isomerase
   5 Dehydro 4 deoxy D glucuronate ⇌ 4S 4 6 Dihydroxy 2 5 dioxohexanoate  (cytoplasm)
   Genes: kduI

173. 2 dehydro 3 deoxy D gluconate 5 dehydrogenase
   4S 4 6 Dihydroxy 2 5 dioxohexanoate + H + Nicotinamide adenine dinucleotide reduced → 2 Dehydro 3 deoxy D gluconate + NAD+  (cytoplasm)
   Genes: kduD

174. 1 2 dihydroxy 3 keto 5 methylthiopentene dioxygenase 2 keto 4 methylthiobutyrate
   1 2 dihydroxy 3 keto 5 methylthiopentene + O2 → 2 keto 4 methylthiobutyrate + Formate  (cytoplasm)
   Genes: mtnD

175. formate dehydrogenase
   Formate + NAD+ → CO2 + Nicotinamide adenine dinucleotide reduced  (cytoplasm)
   Genes: (fdhD and yjgC) or (fdhD and yrhE) or (fdhD and yoaE)

176. 1 2 dihydroxy 3 keto 5 methylthiopentene dioxygenase 3 methylthiopropionate
   1 2 dihydroxy 3 keto 5 methylthiopentene + O2 → 3_Methylthiopropionate + Carbon_monoxide + Formate  (cytoplasm)
   Genes: mtnD

177. 2 3 diketo 5 methylthiopentyl 1 phosphate enolase
   2 3 diketo5 methylthio 1 phosphopentane ⇌ 2 hydroxy 3 keto 5 methylthiopentenyl 1 phosphate + H  (cytoplasm)
   Genes: mtnW

178. 2 dehydropantoate 2 reductase
   2_Dehydropantoate + H + Nicotinamide adenine dinucleotide phosphate reduced → NADP+ + R Pantoate  (cytoplasm)
   Genes: panE

179. Deoxyribokinase
   ATP + Deoxyribose ⇌ 2 Deoxy D ribose 5 phosphate + ADP + H  (cytoplasm)
   Genes: rbsK

180. dTMP kinase
   ATP + dTMP ⇌ ADP + dTDP  (cytoplasm)
   Genes: tmk

181. nucleoside diphosphate kinase ATPdTDP
   ATP + dTDP ⇌ ADP + dTTP  (cytoplasm)
   Genes: ndk

182. 3 hydroxyacyl CoA dehydratase 3 hydroxyhexadecanoyl CoA
   S 3 Hydroxyhexadecanoyl CoA ⇌ H2O + trans Hexadec 2 enoyl CoA  (cytoplasm)
   Genes: ldeF or fadB

183. fructose 1 phosphate kinase
   ATP + D Fructose 1 phosphate → ADP + D Fructose 1 6 bisphosphate + H  (cytoplasm)
   Genes: fruK

184. fructose bisphosphatase
   D Fructose 1 6 bisphosphate + H2O → D Fructose 6 phosphate + Phosphate  (cytoplasm)
   Genes: fbp

185. beta fructofuranosidase
   H2O + Sucrose 6 phosphate → D_Fructose + D Glucose 6 phosphate  (cytoplasm)
   Genes: sacA

186. fructokinase
   ATP + D_Fructose → ADP + D Fructose 6 phosphate + H  (cytoplasm)
   Genes: ydjE or gmuE

187. xylose isomerase
   D_Glucose ⇌ D_Fructose  (cytoplasm)
   Genes: xylA

188. phosphoglucomutase
   D Glucose 1 phosphate ⇌ D Glucose 6 phosphate  (cytoplasm)
   Genes: glmM

189. formyltetrahydrofolate deformylase
   10_Formyltetrahydrofolate + H2O → Formate + H + 5 6 7 8 Tetrahydrofolate  (cytoplasm)
   Genes: purU

190. a galactosidase galactomannan
   Galactomannan + H2O → D_Galactose  (cytoplasm)
   Genes: melA

191. galactose 1 phosphate uridylyltransferase
   alpha D Galactose 1 phosphate + H + UTP ⇌ Diphosphate + UDPgalactose  (cytoplasm)
   Genes: galT

192. Galactitol transport via PEPPyr PTS
   Galactitol + Phosphoenolpyruvate → Galactitol 1 phosphate + Pyruvate  (cytoplasm)

193. glyceraldehyde 3 phosphate dehydrogenase phosphorylating
   3 Phospho D glyceroyl phosphate + H + Nicotinamide adenine dinucleotide phosphate reduced → Glyceraldehyde 3 phosphate + NADP+ + Phosphate  (cytoplasm)
   Genes: gapB

194. 1 4 alpha glucan branching enzyme
   1 4 alpha D Glucan → Glycogen C6H10O5  (cytoplasm)
   Genes: glgB

195. glycogen phosphorylase
   Glycogen C6H10O5 + Phosphate → D Glucose 1 phosphate  (cytoplasm)
   Genes: glgP

196. glucose 1 phosphate phosphodismutase
   2 D Glucose 1 phosphate → D Glucose 1 6 bisphosphate + D_Glucose  (cytoplasm)
   Genes: mdxM

197. glucose 1 dehydrogenase NAD
   D_Glucose + NAD+ → D Glucono 1 5 lactone + H + Nicotinamide adenine dinucleotide reduced  (cytoplasm)
   Genes: gdh

198. UTP glucose 1 phosphate uridylyltransferase
   D Glucose 1 phosphate + H + UTP ⇌ Diphosphate + UDPglucose  (cytoplasm)
   Genes: gtaB

199. UDP glucosyltransferase triglucosyl
   0.01 1 2 diacylglycerol + 3 UDPglucose → 3 H + 0.01 triglucosyl 1 2 diacylglycerol + 3 UDP  (cytoplasm)
   Genes: ugtP

200. UDP glucosyltransferase diglucosyl
   0.01 1 2 diacylglycerol + 2 UDPglucose → 0.01 diglucosyl 1 2 diacylglycerol + 2 H + 2 UDP  (cytoplasm)
   Genes: ugtP

201. lipoteichoic acid synthesis n24 linked unsubstituted
   2400 CDPglycerol + diglucosyl 1 2 diacylglycerol → 2400 CMP + 2400 H + lipoteichoic acid n24 linked unsubstituted  (cytoplasm)

202. geranylgeranyltranstransferase
   Geranylgeranyl_diphosphate + Isopentenyl_diphosphate → all trans Pentaprenyl diphosphate + Diphosphate  (cytoplasm)

203. 5 dehydro 4 deoxyglucarate aldolase
   5 Dehydro 4 deoxy D glucarate → 2 Hydroxy 3 oxopropanoate + Pyruvate  (cytoplasm)

204. Glycerophosphodiester phosphodiesterase Glycerophosphoethanolamine
   sn Glycero 3 phosphoethanolamine + H2O → Ethanolamine + sn Glycerol 3 phosphate + H  (cytoplasm)
   Genes: glpQA

205. glycerol 3 phosphate dehydrogenase menaquinone 7
   sn Glycerol 3 phosphate + Menaquinone_7 → Dihydroxyacetone_phosphate + Menaquinol_7  (cytoplasm)
   Genes: glpD

206. GTP cyclohydrolase I
   GTP + H2O → 2 Amino 4 hydroxy 6 erythro 1 2 3 trihydroxypropyl dihydropteridine triphosphate + Formate + H  (cytoplasm)
   Genes: folEA

207. 6 pyruvoyltetrahydropterin synthase
   2 Amino 4 hydroxy 6 erythro 1 2 3 trihydroxypropyl dihydropteridine triphosphate → 6 Pyruvoyl 5 6 7 8 tetrahydropterin + Inorganic_triphosphate  (cytoplasm)
   Genes: queD

208. adenylate kinase Inorganic triphosphate
   AMP + Inorganic_triphosphate ⇌ ADP + Diphosphate  (cytoplasm)
   Genes: adk

209. glucuronate isomerase D glucuronate
   D_Glucuronate ⇌ D_Fructuronate  (cytoplasm)
   Genes: uxaC

210. 3 hydroxyacyl CoA dehydrogenase 3 oxododecanoyl CoA
   3 Oxododecanoyl CoA + H + Nicotinamide adenine dinucleotide reduced ⇌ S 3 Hydroxydodecanoyl CoA + NAD+  (cytoplasm)
   Genes: fadN

211. 3 hydroxyacyl CoA dehydrogenase 2 Methylacetoacetyl CoA
   S 3 Hydroxy 2 methylbutyryl CoA + NAD+ ⇌ 2 Methyl 3 acetoacetyl CoA + H + Nicotinamide adenine dinucleotide reduced  (cytoplasm)
   Genes: fadN

212. Heme A synthase
   H2O + Heme_O → 4 H + Heme_A  (cytoplasm)
   Genes: ctaA

213. histidinol phosphatase
   H2O + L Histidinol phosphate → L_Histidinol + Phosphate  (cytoplasm)
   Genes: hisK

214. hydroxymethylglutaryl CoA lyase
   Hydroxymethylglutaryl_CoA → Acetoacetate + Acetyl_CoA  (cytoplasm)
   Genes: ldeG

215. hydroxymethylpyrimidine kinase ATP
   4 Amino 5 hydroxymethyl 2 methylpyrimidine + ATP → 4 Amino 2 methyl 5 phosphomethylpyrimidine + ADP + H  (cytoplasm)
   Genes: thiD or pdxK

216. phosphomethylpyrimidine kinase
   4 Amino 2 methyl 5 phosphomethylpyrimidine + ATP → 2 Methyl 4 amino 5 hydroxymethylpyrimidine diphosphate + ADP  (cytoplasm)
   Genes: pdxK or thiD

217. thiamine phosphate diphosphorylase
   2 Methyl 4 amino 5 hydroxymethylpyrimidine diphosphate + 4 Methyl 5 2 phosphoethyl thiazole + H → Diphosphate + Thiamin_monophosphate  (cytoplasm)
   Genes: thiE

218. thiamine phosphate kinase
   ATP + Thiamin_monophosphate → ADP + Thiamine_diphosphate  (cytoplasm)
   Genes: thiL

219. isochorismatase
   H2O + Isochorismate → 2 3 Dihydro 2 3 dihydroxybenzoate + Pyruvate  (cytoplasm)
   Genes: dhbB

220. 2 3 dihydro 2 3 dihydroxybenzoate dehydrogenase
   2 3 Dihydro 2 3 dihydroxybenzoate + NAD+ ⇌ 2 3 Dihydroxybenzoate + H + Nicotinamide adenine dinucleotide reduced  (cytoplasm)
   Genes: dhbA

221. 2 3 dihydroxybenzoyl adenylate synthase
   2 3 Dihydroxybenzoate + ATP + H → 2 3 Dihydroxybenzoyl adenylate + Diphosphate  (cytoplasm)
   Genes: dhbE

222. inositol catabolic reactions lumped
   2_Inosose + ATP → ADP + Dihydroxyacetone_phosphate + 2 H + Malonate_semialdehyde  (cytoplasm)
   Genes: iolJ and iolB and iolC and iolD and iolE

223. isopentenyl diphosphate D isomerase
   Isopentenyl_diphosphate ⇌ Dimethylallyl_diphosphate  (cytoplasm)
   Genes: fni

224. 3 isopropylmalate dehydratase
   3 Carboxy 2 hydroxy 4 methylpentanoate ⇌ 2_Isopropylmaleate + H2O  (cytoplasm)
   Genes: leuC and leuD

225. L amino acid ligase Thr Thr
   ATP + 2 L_Threonine → ADP + H + Phosphate + Thr_Thr  (cytoplasm)
   Genes: bacD

226. L amino acid ligase Ser Val
   ATP + L_Serine + L_Valine → ADP + H + Phosphate + Ser_Val  (cytoplasm)
   Genes: bacD

227. L amino acid ser phe
   ATP + L_Phenylalanine + L_Serine → ADP + H + Phosphate + Ser_Phe  (cytoplasm)
   Genes: bacD

228. L amino acid ligase Ser Ser
   ATP + 2 L_Serine → ADP + H + Phosphate + Ser_Ser  (cytoplasm)
   Genes: bacD

229. lysine 2 3 aminomutase
   L_Lysine ⇌ 3S 3 6 Diaminohexanoate  (cytoplasm)
   Genes: kamA

230. malic enzyme NADP
   L_Malate + NADP+ → CO2 + Nicotinamide adenine dinucleotide phosphate reduced + Pyruvate  (cytoplasm)
   Genes: maeB

231. 2 C methyl D erythritol 2 4 cyclodiphosphate synthase
   2 phospho 4 cytidine 5 diphospho 2 C methyl D erythritol → 2 C methyl D erythritol 2 4 cyclodiphosphate + CMP  (cytoplasm)
   Genes: ispF

232. 2C methyl D erythritol 2 4 cyclodiphosphate dehydratase
   2 C methyl D erythritol 2 4 cyclodiphosphate + Nicotinamide adenine dinucleotide reduced → 1 hydroxy 2 methyl 2 E butenyl 4 diphosphate + H2O + NAD+  (cytoplasm)
   Genes: ispG

233. 1 hydroxy 2 methyl 2 E butenyl 4 diphosphate reductase dmpp
   1 hydroxy 2 methyl 2 E butenyl 4 diphosphate + H + Nicotinamide adenine dinucleotide reduced → Dimethylallyl_diphosphate + H2O + NAD+  (cytoplasm)
   Genes: ispH

234. myo inositol 1 phosphatase
   H2O + 1D myo Inositol 1 phosphate → myo_Inositol + Phosphate  (cytoplasm)
   Genes: suhB

235. Maltodextrin glucosidase maltotriose
   H2O + Maltotriose → D_Glucose + Maltose  (cytoplasm)
   Genes: mdxL

236. alpha glucosidase
   H2O + Maltose → 2 D_Glucose  (cytoplasm)
   Genes: mdxL

237. Maltodextrin glucosidase maltoheptaose
   H2O + Maltoheptaose → D_Glucose + Maltohexaose  (cytoplasm)
   Genes: mdxL

238. Maltodextrin glucosidase isomaltose
   H2O + Isomaltose → 2 D_Glucose  (cytoplasm)
   Genes: mdxL

239. D mannonate hydrolyase
   D_Mannonate → 2 Dehydro 3 deoxy D gluconate + H2O  (cytoplasm)
   Genes: uxuA

240. NADH dehydrogenase Menaquinone 7 no proton
   H + Menaquinone_7 + Nicotinamide adenine dinucleotide reduced → Menaquinol_7 + NAD+  (cytoplasm)
   Genes: yutJ or ndh or yumB

241. NAD kinase
   ATP + NAD+ → ADP + H + NADP+  (cytoplasm)
   Genes: ppnKA

242. NAD kinase GTP
   GTP + NAD+ → GDP + H + NADP+  (cytoplasm)
   Genes: ppnKA

243. nucleoside diphosphate kinase ATPGDP
   ATP + GDP ⇌ ADP + GTP  (cytoplasm)
   Genes: ndk

244. nucleoside diphophate kinase ATPIDP
   ATP + IDP ⇌ ADP + ITP  (cytoplasm)
   Genes: ndk

245. nicotinate nucleotide adenylyltransferase
   ATP + H + Nicotinate D ribonucleotide ⇌ Deamino_NAD + Diphosphate  (cytoplasm)
   Genes: nadD

246. 5 nucleotidase dTMP
   dTMP + H2O → Phosphate + Thymidine  (cytoplasm)
   Genes: yfkN

247. Nitrite Reductase
   5 H + 3 Nicotinamide adenine dinucleotide reduced + Nitrite → 2 H2O + 3 NAD+ + Ammonium  (cytoplasm)
   Genes: nasD and nasE

248. 2 Oxo 4 methyl 3 carboxypentanoate decarboxylation
   3 Carboxy 4 methyl 2 oxopentanoate + H → 4 Methyl 2 oxopentanoate + CO2  (cytoplasm)

249. orotate phosphoribosyltransferase
   Orotidine 5 phosphate + Diphosphate ⇌ Orotate + 5 Phospho alpha D ribose 1 diphosphate  (cytoplasm)
   Genes: pyrE

250. ATP phosphoribosyltransferase
   ATP + 5 Phospho alpha D ribose 1 diphosphate ⇌ Diphosphate + 1 5 Phosphoribosyl ATP  (cytoplasm)
   Genes: hisG

251. phosphoribosyl ATP pyrophosphatase
   H2O + 1 5 Phosphoribosyl ATP → H + Diphosphate + 1 5 Phosphoribosyl AMP  (cytoplasm)
   Genes: hisIE

252. oxalate decarboxylase
   H + Oxalate + 4.7081e-06 PM_OXADC → CO2 + Formate  (cytoplasm)
   Genes: oxdC or oxdD

253. phosphoadenylyl sulfate reductase thioredoxin
   3 Phosphoadenylyl sulfate + Reduced_thioredoxin → 2 H + Adenosine 3 5 bisphosphate + Sulfite + Oxidized_thioredoxin  (cytoplasm)
   Genes: cysH

254. phosphoglycolate phosphatase
   2_Phosphoglycolate + H2O → Glycolate + Phosphate  (cytoplasm)
   Genes: glpW

255. b phosphoglucomutase
   beta D glucose 6 phosphate ⇌ beta D Glucose 1 phosphate  (cytoplasm)
   Genes: mdxM

256. phosphomannomutase
   D Mannose 1 phosphate ⇌ D Mannose 6 phosphate  (cytoplasm)
   Genes: pgcA

257. pyrimidine phosphatase
   5 Amino 6 5 phosphoribitylamino uracil + H2O → 4 1 D Ribitylamino 5 aminouracil + Phosphate  (cytoplasm)

258. riboflavin synthase
   4 1 D Ribitylamino 5 aminouracil + 3 4 dihydroxy 2 butanone 4 phosphate → 6 7 Dimethyl 8 1 D ribityl lumazine + 2 H2O + Phosphate  (cytoplasm)
   Genes: ribE and ribH

259. Hydrolase Class RXN R02973
   H2O + Pantetheine → Cysteamine + R Pantothenate  (cytoplasm)
   Genes: amhX

260. inorganic diphosphatase
   H2O + Diphosphate → H + 2 Phosphate  (cytoplasm)
   Genes: ppaC

261. Propionate kinase
   ADP + Propanoyl_phosphate ⇌ ATP + Propionate  (cytoplasm)
   Genes: ackA

262. porphobilinogen synthase
   2 5 Amino 4 oxopentanoate → 2 H2O + H + Porphobilinogen  (cytoplasm)
   Genes: hemB

263. phosphoribosylanthranilate isomerase
   N 5 Phospho D ribosyl anthranilate ⇌ 1 2 Carboxyphenylamino 1 deoxy D ribulose 5 phosphate  (cytoplasm)
   Genes: trpF

264. indole 3 glycerol phosphate synthase
   1 2 Carboxyphenylamino 1 deoxy D ribulose 5 phosphate + H → C 3 Indolyl glycerol 3 phosphate + CO2 + H2O  (cytoplasm)
   Genes: trpC

265. phosphoribosylaminoimidazolesuccinocarboxamide synthase
   5 amino 1 5 phospho D ribosyl imidazole 4 carboxylate + L_Aspartate + ATP ⇌ S 2 5 Amino 1 5 phospho D ribosyl imidazole 4 carboxamidosuccinate + ADP + H + Phosphate  (cytoplasm)
   Genes: purC

266. 3 phosphoshikimate 1 carboxyvinyltransferase
   Phosphoenolpyruvate + Shikimate 5 phosphate ⇌ 5 O 1 Carboxyvinyl 3 phosphoshikimate + Phosphate  (cytoplasm)
   Genes: aroA

267. phosphoserine phosphatase D serine
   H2O + D O Phosphoserine → Phosphate + D_Serine  (cytoplasm)
   Genes: rsbX

268. riboflavin kinase
   ATP + Riboflavin → ADP + flavin_mononucleotide + H  (cytoplasm)
   Genes: ribR or ribC

269. FMN adenylyltransferase
   ATP + flavin_mononucleotide + H ⇌ FAD + Diphosphate  (cytoplasm)
   Genes: ribC

270. L ribulose phosphate 4 epimerase
   L Ribulose 5 phosphate ⇌ D Xylulose 5 phosphate  (cytoplasm)
   Genes: araD

271. N Ribosylnicotinamideorthophosphate ribosyltransferase
   Phosphate + N_Ribosylnicotinamide ⇌ H + Nicotinamide + alpha D Ribose 1 phosphate  (cytoplasm)
   Genes: pupG or deoD

272. pyrimidine nucleoside phosphorylase cytosine
   Cytosine + alpha D Ribose 1 phosphate ⇌ Cytidine + Phosphate  (cytoplasm)
   Genes: pdp

273. cytidine kinase ATP
   ATP + Cytidine → ADP + CMP + H  (cytoplasm)
   Genes: udk

274. L rhamnose isomerase
   L_Rhamnose ⇌ L_Rhamnulose  (cytoplasm)
   Genes: rhaA

275. ribonucleoside diphosphate reductase ADP
   ADP + Reduced_thioredoxin → dADP + H2O + Oxidized_thioredoxin  (cytoplasm)
   Genes: nrdE and nrdF and nrdI

276. sulfinoalanine decarboxylase
   L_Cysteate → CO2 + Taurine  (cytoplasm)

277. sarcosine oxidase
   H2O + O2 + Sarcosine → Formaldehyde + Glycine + Hydrogen_peroxide  (cytoplasm)
   Genes: thiO

278. aldehyde dehydrogenase formaldehyde NAD
   Formaldehyde + H2O + NAD+ → Formate + 2 H + Nicotinamide adenine dinucleotide reduced  (cytoplasm)
   Genes: aldY or aldX or dhaS

279. superoxide dismutase
   2 H + 2 Superoxide ⇌ Hydrogen_peroxide + O2  (cytoplasm)
   Genes: sodA

280. D sorbitol dehydrogenase
   NAD+ + D_Sorbitol → D_Fructose + H + Nicotinamide adenine dinucleotide reduced  (cytoplasm)
   Genes: gutB

281. succinyl diaminopimelate desuccinylase
   H2O + N Succinyl LL 2 6 diaminoheptanedioate → LL 2 6 Diaminoheptanedioate + Succinate  (cytoplasm)
   Genes: yodQ

282. L serine deaminase
   L_Serine → Ammonium + Pyruvate  (cytoplasm)
   Genes: sdaAB and sdaAA

283. sirohydrochlorin dehydrogenase NAD
   NAD+ + dihydrosirohydrochlorin → H + Nicotinamide adenine dinucleotide reduced + sirohydrochlorin  (cytoplasm)
   Genes: sirC

284. sirohydrochlorin ferrochetalase
   Fe2 + sirohydrochlorin → 2 H + Siroheme  (cytoplasm)
   Genes: sirB

285. shikimate dehydrogenase
   3_Dehydroshikimate + H + Nicotinamide adenine dinucleotide phosphate reduced ⇌ NADP+ + Shikimate  (cytoplasm)
   Genes: aroE

286. O acetyl L serine sulfhydrylase
   O Acetyl L serine + Thiosulfate → Acetate + S Sulfo L cysteine  (cytoplasm)
   Genes: cysK or metI

287. alpha glucoside glucohydrolase
   H2O + Sucrose → D_Fructose + D_Glucose  (cytoplasm)
   Genes: mdxL

288. tagaturonate reductase
   D_Altronate + NAD+ ⇌ H + Nicotinamide adenine dinucleotide reduced + D_Tagaturonate  (cytoplasm)
   Genes: uxaB

289. Tartrate decarboxylase
   H + L_tartarate → CO2 + R Glycerate  (cytoplasm)
   Genes: ycsA

290. glycerol teichoic acid n45 unlinked unsubstituted
   45 CDPglycerol + UDP N acetyl D glucosamine + UDP N acetyl D mannosamine → 45 CMP + glycerol teichoic acid n45 unlinked unsubstituted + 46 H + UDP + UMP  (cytoplasm)
   Genes: tagA and tagB and tagF and tagG and tagH and tagO

291. 5 nucleotidase UMP
   H2O + UMP → Phosphate + Uridine  (cytoplasm)
   Genes: yfkN

292. uridine kinase ATPUridine
   ATP + Uridine → ADP + H + UMP  (cytoplasm)
   Genes: udk

293. teichuronic acid n45 unlinked GalNAc GlcA repeated
   45 UDP N acetyl D galactosamine + 45 UDP D glucuronate ⇌ 45 H + teichuronic acid GlcA GalNac 45 repeating unit + 45 UDP + 45 UMP  (cytoplasm)
   Genes: tuaAn and tuaB and tuaC and tuaE and tuaG and tuaH

294. uridylate kinase UMP
   ATP + UMP → ADP + UDP  (cytoplasm)
   Genes: cmk or pyrH

295. glycerol teichoic acid n45 unlinked D ala substituted
   45 D_Alanine + 45 ATP + 45 CDPglycerol + 45 H2O + UDP N acetyl D glucosamine + UDP N acetyl D mannosamine → 45 AMP + 45 CMP + glycerol teichoic acid n45 unlinked D ala substituted + 91 H + 45 Diphosphate + UDP + UMP  (cytoplasm)
   Genes: dltA and dltB and dltC and dltD and tagA and tagB and tagF and tagG and tagH and tagO

296. L threonine dehydrogenase w AOBUTDs
   NAD+ + L_Threonine → L 2 Amino 3 oxobutanoate + H + Nicotinamide adenine dinucleotide reduced  (cytoplasm)
   Genes: tdh

297. L threonine deaminase
   L_Threonine → 2_Oxobutanoate + Ammonium  (cytoplasm)
   Genes: ilvA

298. trehalose 6 phosphate hydrolase
   H2O + alpha alpha Trehalose 6 phosphate → D Glucose 6 phosphate + D_Glucose  (cytoplasm)
   Genes: treA

299. UDP N acetylglucosamine 1 carboxyvinyltransferase
   Phosphoenolpyruvate + UDP N acetyl D glucosamine → Phosphate + UDP N acetyl 3 O 1 carboxyvinyl D glucosamine  (cytoplasm)
   Genes: murAA or murAB

300. UDP N acetylenolpyruvoylglucosamine reductase
   H + Nicotinamide adenine dinucleotide phosphate reduced + UDP N acetyl 3 O 1 carboxyvinyl D glucosamine → NADP+ + UDP N acetylmuramate  (cytoplasm)
   Genes: murB

301. UDP N acetylglucosamine N acetylmuramyl pentapeptide pyrophosphoryl undecaprenol N acetylglucosamine transferase
   UDP N acetyl D glucosamine + Undecaprenyl diphospho N acetylmuramoyl L alanyl D glutamyl meso 2 6 diaminopimeloyl D alanyl D alanine → H + Undecaprenyl diphospho N acetylmuramoyl N acetylglucosamine L alanyl D glutamyl meso 2 6 diaminopimeloyl D alanyl D alanine + UDP  (cytoplasm)
   Genes: murG

302. UDP N acetylmuramoyl L alanyl D glutamate synthetase
   ATP + D_Glutamate + UDP N acetylmuramoyl L alanine → ADP + H + Phosphate + UDP N acetylmuramoyl L alanyl D glutamate  (cytoplasm)
   Genes: murD

303. Ureidoglycolate hydrolase
   H2O + 2 H + Ureidoglycolate ⇌ CO2 + Glyoxylate + 2 Ammonium  (cytoplasm)

304. uroporphyrinogen III synthase
   Hydroxymethylbilane → H2O + Uroporphyrinogen_III  (cytoplasm)
   Genes: hemD

305. urocanase
   H2O + Urocanate → 4 Imidazolone 5 propanoate  (cytoplasm)
   Genes: hutU

306. xylan 1 4 beta xylosidase
   1 4 beta D Xylan + H2O → D_Xylose  (cytoplasm)
   Genes: abfB